Phospholipid Biosynthesis CL(14:0/18:1(11Z)/18:1(11Z)/18:1(9Z)) (PW758521)

Organism: Escherichia coli
Category: Metabolic

Summary
Phospholipids are membrane components in E. coli. The major phospholipids of E. coli are phosphatidylethanolamine, phosphatidylglycerol and cardiolipin. All phospholipids contain sn-glycerol-3-phosphate esterified with fatty acids at the sn-1 and sn-2 positions. The reaction starts from a glycerone phosphate (dihydroxyacetone phosphate) produced in glycolysis. The glycerone phosphate is transformed to a sn-glycerol 3-phosphate (glycerol 3 phosphate) by NADPH driven glycerol-3-phosphate dehydrogenase. Sn-glycerol 3-phosphate is transformed to a 1-acyl-sn-glycerol 3-phosphate(1-oleyl-2-lyso-phosphatidate , 1-palmitoylglycerol 3-phosphate , 1-stearoyl-sn-glycerol 3-phosphate). This can be achieve by a sn-glycerol-3-phosphate 1-0-acyltransferase that interacts either with a long-chain acyl-CoA or with an acyl-[acp]. The 1-acyl-sn-glycerol 3-phosphate is transformed into a 1,2-diacyl-sn-glycerol 3-phosphate through a 1-acylglycerol-3-phosphate O-acyltransferase. This compound is then converted into a CPD-diacylglycerol through a CTP (phosphatidate cytididyltransferase. CPD-diacylglycerol can be transformed either to a L-1-phosphatidylserine or a L-1-phosphatidylglycerol-phosphate through a phosphatidylserine synthase or a phosphatidylglycerophosphate synthase respectively. The L-1-phosphatidylserine transforms into L-1-phosphatidylethanolamine through a phosphatidylserine decarboxylase, o the other hand L-1-phosphatidylglycerol-phosphate gets transformed into a L-1-phosphatidyl-glycerol through a phosphatidylglycerophosphatase. These 2 products combines produce a cardiolipin and a ethanolamine. The L-1 phosphatidyl-glycerol can also interact with cardiolipin synthase resulting in a glycerol and a cardiolipin.

References
PMID 26443744